Biosynthesis of cofactors - Paenibacillus borealis (part 2 of 2)
KEGG pathway pbd01240
Organism: Paenibacillus borealis (Prokaryotes > Bacteria > Bacilli > Paenibacillus)
Projected from a reference pathway through KEGG orthologs, so not all of it need apply to this organism.

Cobalamin biosynthesis, cobyrinate a,c-diamide => cobalamin (module M00122, partly present)
7) N1-(5-Phospho-alpha-D-ribosyl)-5,6-dimethylbenzimidazole => alpha-Ribazole. Reaction R04594. No gene is listed for this step.
8) Adenosine-GDP-cobinamide + alpha-Ribazole => Cobamide coenzyme. Cobamide coenzyme + GMP <=> Adenosine-GDP-cobinamide + alpha-Ribazole (R05223, EC 2.7.8.26). Catalysed by adenosylcobinamide-GDP ribazoletransferase: PBOR_07430.

De novo pyrimidine biosynthesis, glutamine (+ PRPP) => UMP (module M00051, partly present)
1) L-Glutamine => Carbamoyl phosphate. 2 ATP + L-Glutamine + HCO3- + H2O <=> 2 ADP + Orthophosphate + L-Glutamate + Carbamoyl phosphate (R00575, EC 6.3.5.5). Catalysed by carbamoyl-phosphate synthase large subunit: PBOR_27050.
2) Carbamoyl phosphate => N-Carbamoyl-L-aspartate. Carbamoyl phosphate + L-Aspartate <=> Orthophosphate + N-Carbamoyl-L-aspartate (R01397, EC 2.1.3.2). Catalysed by aspartate carbamoyltransferase catalytic subunit: PBOR_27065.
3) N-Carbamoyl-L-aspartate => (S)-Dihydroorotate. (S)-Dihydroorotate + H2O <=> N-Carbamoyl-L-aspartate (R01993, EC 3.5.2.3). Catalysed by dihydroorotase: PBOR_27060.
4) (S)-Dihydroorotate => Orotate. (S)-Dihydroorotate + Quinone <=> Orotate + Hydroquinone (R01868, EC 1.3.5.2). Catalysed by dihydroorotate dehydrogenase: PBOR_13140. Alternatively: (S)-Dihydroorotate + NAD+ <=> Orotate + H+ + NADH (R01869, EC 1.3.1.14). Catalysed by dihydroorotate dehydrogenase electron transfer subunit: PBOR_20030; dihydroorotate dehydrogenase (NAD+) catalytic subunit: PBOR_20025.
5) Orotate + 5-Phospho-alpha-D-ribose 1-diphosphate => Orotidine 5'-phosphate. Orotidine 5'-phosphate + Diphosphate <=> Orotate + 5-Phospho-alpha-D-ribose 1-diphosphate (R01870, EC 2.4.2.10). Catalysed by orotate phosphoribosyltransferase: PBOR_27040.
6) Orotidine 5'-phosphate => UMP. Orotidine 5'-phosphate <=> UMP + CO2 (R00965, EC 4.1.1.23). Catalysed by orotidine-5'-phosphate decarboxylase: PBOR_27045.

Cobalamin biosynthesis, aerobic, uroporphyrinogen III => precorrin 2 => cobyrinate a,c-diamide (module M00925, partly present)
1) Uroporphyrinogen III => Precorrin 2. Reaction R03194 (PBOR_28660), as in step 1 of module M00924.
2) Precorrin 2 => Precorrin 3A. S-Adenosyl-L-methionine + Precorrin 2 <=> S-Adenosyl-L-homocysteine + Precorrin 3A + H+ (R03948, EC 2.1.1.130). Catalysed by precorrin-2/cobalt-factor-2 C20-methyltransferase: PBOR_10540.
3) Precorrin 3A => Precorrin 3B. Reaction R05217. No gene is listed for this step.
4) Precorrin 3B => Precorrin 4. Reaction R05180. No gene is listed for this step.
5) Precorrin 4 => Precorrin 5. S-Adenosyl-L-methionine + Precorrin 4 <=> S-Adenosyl-L-homocysteine + Precorrin 5 (R05181, EC 2.1.1.133). Catalysed by precorrin-4/cobalt-precorrin-4 C11-methyltransferase: PBOR_10545.
6) Precorrin 5 => Precorrin 6X. Reaction R05219. No gene is listed for this step.
7) Precorrin 6X => Precorrin 6Y. Precorrin 6Y + NADP+ <=> Precorrin 6X + NADPH + H+ (R05150, EC 1.3.1.54). Catalysed by precorrin-6A/cobalt-precorrin-6A reductase: PBOR_10520.
8) Precorrin 6Y => Precorrin 8X. 2 S-Adenosyl-L-methionine + Precorrin 6Y <=> 2 S-Adenosyl-L-homocysteine + Precorrin 8X + CO2 (R05149, EC 2.1.1.132). Catalysed by precorrin-6B C5,15-methyltransferase / cobalt-precorrin-6B C5,C15-methyltransferase: PBOR_10535.
9) Precorrin 8X <=> Hydrogenobyrinate (R05177, EC 5.4.99.61). Catalysed by precorrin-8X/cobalt-precorrin-8 methylmutase: PBOR_10525.
10) Hydrogenobyrinate => Hydrogenobyrinate a,c diamide. Hydrogenobyrinate + 2 L-Glutamine + 2 ATP + 2 H2O <=> Hydrogenobyrinate a,c diamide + 2 Orthophosphate + 2 L-Glutamate + 2 ADP (R05224, EC 6.3.5.9). Catalysed by cobyrinic acid a,c-diamide synthase: PBOR_10555.
11) Hydrogenobyrinate a,c diamide => Cob(II)yrinate a,c diamide. Reaction R05227. No gene is listed for this step.

Thiamine biosynthesis, prokaryotes, AIR (+ DXP/tyrosine) => TMP/TPP (module M00127, partly present)
1) Sulfur-carrier protein => Adenylyl-[sulfur-carrier protein]. Reaction R07459. No gene is listed for this step.
2) Adenylyl-[sulfur-carrier protein] => Thiocarboxy-[sulfur-carrier protein]. [Enzyme]-S-sulfanylcysteine + Adenylyl-[sulfur-carrier protein] + Reduced acceptor <=> AMP + Thiocarboxy-[sulfur-carrier protein] + [Enzyme]-cysteine + Acceptor (R07461, EC 2.8.1.4). Catalysed by tRNA uracil 4-sulfurtransferase: PBOR_27355.
3) New starting compound: L-Tyrosine => Iminoglycine. L-Tyrosine + S-Adenosyl-L-methionine + Reduced acceptor <=> Iminoglycine + 4-Cresol + 5'-Deoxyadenosine + L-Methionine + Acceptor (R10246, EC 4.1.99.19). Catalysed by 2-iminoacetate synthase: PBOR_11715.
4) 1-Deoxy-D-xylulose 5-phosphate + Iminoglycine + Thiocarboxy-[sulfur-carrier protein] => 2-[(2R,5Z)-2-Carboxy-4-methylthiazol-5(2H)-ylidene]ethyl phosphate. 1-Deoxy-D-xylulose 5-phosphate + Iminoglycine + Thiocarboxy-[sulfur-carrier protein] <=> 2-[(2R,5Z)-2-Carboxy-4-methylthiazol-5(2H)-ylidene]ethyl phosphate + Sulfur-carrier protein + 2 H2O (R10247, EC 2.8.1.10). Catalysed by thiazole synthase: PBOR_11710.
5) 2-[(2R,5Z)-2-Carboxy-4-methylthiazol-5(2H)-ylidene]ethyl phosphate <=> 2-(2-Carboxy-4-methylthiazol-5-yl)ethyl phosphate (R09977, EC 5.3.99.10). Catalysed by thiazole tautomerase (transcriptional regulator TenI): PBOR_11700.
6) New starting compound: Aminoimidazole ribotide => 4-Amino-2-methyl-5-(phosphooxymethyl)pyrimidine. Reaction R03472. No gene is listed for this step.
7) 4-Amino-2-methyl-5-(phosphooxymethyl)pyrimidine => 4-Amino-5-hydroxymethyl-2-methylpyrimidine diphosphate. ATP + 4-Amino-2-methyl-5-(phosphooxymethyl)pyrimidine <=> ADP + 4-Amino-5-hydroxymethyl-2-methylpyrimidine diphosphate (R04509, EC 2.7.4.7). Catalysed by hydroxymethylpyrimidine/phosphomethylpyrimidine kinase: PBOR_16175.
8) 4-Amino-5-hydroxymethyl-2-methylpyrimidine diphosphate + 2-(2-Carboxy-4-methylthiazol-5-yl)ethyl phosphate => Thiamin monophosphate. 4-Amino-5-hydroxymethyl-2-methylpyrimidine diphosphate + 2-(2-Carboxy-4-methylthiazol-5-yl)ethyl phosphate <=> Thiamin monophosphate + Diphosphate + CO2 (R10712, EC 2.5.1.3). Catalysed by thiamine-phosphate pyrophosphorylase: thiE (PBOR_16170).
9) Thiamin monophosphate => Thiamin diphosphate. Reaction R00617. No gene is listed for this step.

Pimeloyl-ACP biosynthesis, BioC-BioH pathway, malonyl-ACP => pimeloyl-ACP (module M00572, partly present)
1) Malonyl-[acyl-carrier protein] => Malonyl-[acp] methyl ester. Reaction R09543. No gene is listed for this step.
2) Malonyl-[acp] methyl ester => 3-Ketoglutaryl-[acp] methyl ester. Malonyl-[acp] methyl ester + Malonyl-[acyl-carrier protein] <=> 3-Ketoglutaryl-[acp] methyl ester + CO2 + Acyl-carrier protein (R10115, EC 2.3.1.179). Catalysed by 3-oxoacyl-[acyl-carrier-protein] synthase II: PBOR_06580, PBOR_16320, PBOR_16880, PBOR_19455.
3) 3-Ketoglutaryl-[acp] methyl ester => 3-Hydroxyglutaryl-[acp] methyl ester. 3-Ketoglutaryl-[acp] methyl ester + NADPH + H+ <=> 3-Hydroxyglutaryl-[acp] methyl ester + NADP+ (R10116, EC 1.1.1.100). Catalysed by 3-oxoacyl-[acyl-carrier protein] reductase: PBOR_13930, PBOR_14960, PBOR_16870, PBOR_21130, PBOR_23670, PBOR_33975, PBOR_34840.
4) 3-Hydroxyglutaryl-[acp] methyl ester => Enoylglutaryl-[acp] methyl ester. 3-Hydroxyglutaryl-[acp] methyl ester <=> Enoylglutaryl-[acp] methyl ester + H2O (R10117, EC 4.2.1.59). Catalysed by 3-hydroxyacyl-[acyl-carrier-protein] dehydratase: PBOR_33690.
5) Enoylglutaryl-[acp] methyl ester => Glutaryl-[acp] methyl ester. Reaction R10118. No gene is listed for this step.
6) Glutaryl-[acp] methyl ester => 3-Ketopimeloyl-[acp] methyl ester. Glutaryl-[acp] methyl ester + Malonyl-[acyl-carrier protein] <=> 3-Ketopimeloyl-[acp] methyl ester + CO2 + Acyl-carrier protein (R10119, EC 2.3.1.179). Catalysed by 3-oxoacyl-[acyl-carrier-protein] synthase II: PBOR_06580, PBOR_16320, PBOR_16880, PBOR_19455.
7) 3-Ketopimeloyl-[acp] methyl ester => 3-Hydroxypimeloyl-[acp] methyl ester. 3-Ketopimeloyl-[acp] methyl ester + NADPH + H+ <=> 3-Hydroxypimeloyl-[acp] methyl ester + NADP+ (R10120, EC 1.1.1.100). Catalysed by 3-oxoacyl-[acyl-carrier protein] reductase: PBOR_13930, PBOR_14960, PBOR_16870, PBOR_21130, PBOR_23670, PBOR_33975, PBOR_34840.
8) 3-Hydroxypimeloyl-[acp] methyl ester => Enoylpimeloyl-[acp] methyl ester. 3-Hydroxypimeloyl-[acp] methyl ester <=> Enoylpimeloyl-[acp] methyl ester + H2O (R10121, EC 4.2.1.59). Catalysed by 3-hydroxyacyl-[acyl-carrier-protein] dehydratase: PBOR_33690.
9) Enoylpimeloyl-[acp] methyl ester => Pimeloyl-[acyl-carrier protein] methyl ester. Reaction R10122. No gene is listed for this step.
10) Pimeloyl-[acyl-carrier protein] methyl ester => Pimeloyl-[acyl-carrier protein]. Reaction R09725. No gene is listed for this step.

Menaquinone biosynthesis, futalosine pathway (module M00930, partly present)
1) Chorismate => 3-[(1-Carboxyvinyl)oxy]benzoate. Chorismate <=> 3-[(1-Carboxyvinyl)oxy]benzoate + H2O (R10666, EC 4.2.1.151). Catalysed by chorismate dehydratase: PBOR_23320.
2) 3-[(1-Carboxyvinyl)oxy]benzoate => 6-Amino-6-deoxyfutalosine. S-Adenosyl-L-methionine + 3-[(1-Carboxyvinyl)oxy]benzoate + H2O <=> 6-Amino-6-deoxyfutalosine + L-Methionine + HCO3- (R10667, EC 2.5.1.120). Catalysed by aminodeoxyfutalosine synthase: PBOR_30120.
3) 6-Amino-6-deoxyfutalosine => Futalosine. Reaction R10695. No gene is listed for this step.
4) Futalosine => Dehypoxanthine futalosine. Futalosine + H2O <=> Dehypoxanthine futalosine + Hypoxanthine (R08587, EC 3.2.2.26). Catalysed by futalosine hydrolase: PBOR_34495.
5) Dehypoxanthine futalosine => Cyclic dehypoxanthine futalosine. Dehypoxanthine futalosine + S-Adenosyl-L-methionine <=> Cyclic dehypoxanthine futalosine + 5'-Deoxyadenosine + L-Methionine (R08588, EC 1.21.98.1). Catalysed by cyclic dehypoxanthinyl futalosine synthase: PBOR_10595.
6) Cyclic dehypoxanthine futalosine => 1,4-Dihydroxy-6-naphthoate. Cyclic dehypoxanthine futalosine <=> 1,4-Dihydroxy-6-naphthoate + Glycerone (R08589, EC 4.1.99.29). Catalysed by 5,8-dihydroxy-2-naphthoate synthase: PBOR_34500.

Further reactions
* 1,4-Dihydroxy-2-naphthoate + all-trans-Polyprenyl diphosphate => Demethylmenaquinol. all-trans-Polyprenyl diphosphate + 1,4-Dihydroxy-2-naphthoate <=> Demethylmenaquinol + Diphosphate + CO2 (R10757, EC 2.5.1.74). Catalysed by 1,4-dihydroxy-2-naphthoate polyprenyltransferase: PBOR_34245, PBOR_34255.
* Demethylmenaquinol => Menaquinol. Demethylmenaquinol + S-Adenosyl-L-methionine <=> Menaquinol + S-Adenosyl-L-homocysteine (R09736, EC 2.1.1.163). Catalysed by demethylmenaquinone methyltransferase / 2-methoxy-6-polyprenyl-1,4-benzoquinol methylase: PBOR_23335.
* 4-Hydroxybenzoate + all-trans-Polyprenyl diphosphate => 4-Hydroxy-3-polyprenylbenzoate. all-trans-Polyprenyl diphosphate + 4-Hydroxybenzoate <=> 4-Hydroxy-3-polyprenylbenzoate + Diphosphate (R05000, EC 2.5.1.39). Catalysed by 4-hydroxybenzoate polyprenyltransferase: PBOR_02650, PBOR_23330.
* 4-Hydroxy-3-polyprenylbenzoate => 2-Polyprenylphenol. 2-Polyprenylphenol + CO2 <=> 4-Hydroxy-3-polyprenylbenzoate (R04985, EC 4.1.1.98). Catalysed by 4-hydroxy-3-polyprenylbenzoate decarboxylase: PBOR_12195; flavin prenyltransferase: PBOR_23325, PBOR_31220.
* 2-Methoxy-6-all-trans-polyprenyl-1,4-benzoquinol => 5-Methoxy-2-methyl-3-(all-trans-polyprenyl)benzene-1,4-diol. S-Adenosyl-L-methionine + 2-Methoxy-6-all-trans-polyprenyl-1,4-benzoquinol <=> S-Adenosyl-L-homocysteine + 5-Methoxy-2-methyl-3-(all-trans-polyprenyl)benzene-1,4-diol (R09737, EC 2.1.1.201). Catalysed by demethylmenaquinone methyltransferase / 2-methoxy-6-polyprenyl-1,4-benzoquinol methylase: PBOR_23335.
* L-Formylkynurenine => L-Kynurenine. L-Formylkynurenine + H2O <=> Formate + L-Kynurenine (R01959, EC 3.5.1.9). Catalysed by arylformamidase: PBOR_18525.
* D-Fructose 6-phosphate => D-Mannose 6-phosphate. D-Mannose 6-phosphate <=> D-Fructose 6-phosphate (R00772, EC 5.3.1.8). Catalysed by mannose-6-phosphate isomerase: PBOR_07685.
* 7,8-Dihydroneopterin => 6-(Hydroxymethyl)-7,8-dihydropterin. 7,8-Dihydroneopterin <=> Glycolaldehyde + 6-(Hydroxymethyl)-7,8-dihydropterin (R03504, EC 4.1.2.25). Catalysed by 7,8-dihydroneopterin aldolase/epimerase/oxygenase: PBOR_00360.
* 6-(Hydroxymethyl)-7,8-dihydropterin => Dihydropteroate. 6-(Hydroxymethyl)-7,8-dihydropterin + 4-Aminobenzoate <=> Dihydropteroate + H2O (R03066, EC 2.5.1.15). Catalysed by dihydropteroate synthase: PBOR_00355.
* 6-Hydroxymethyl-7,8-dihydropterin diphosphate => Dihydropteroate. 6-Hydroxymethyl-7,8-dihydropterin diphosphate + 4-Aminobenzoate <=> Diphosphate + Dihydropteroate (R03067, EC 2.5.1.15). Catalysed by dihydropteroate synthase: PBOR_00355.
* Dihydropteroate => Dihydrofolate. ATP + Dihydropteroate + L-Glutamate <=> ADP + Orthophosphate + Dihydrofolate (R02237, EC 6.3.2.12, 6.3.2.17). Catalysed by dihydrofolate synthase / folylpolyglutamate synthase: PBOR_28600.
* D-Glucose 1-phosphate => UDP-glucose. UTP + D-Glucose 1-phosphate <=> Diphosphate + UDP-glucose (R00289, EC 2.7.7.9). Catalysed by UTP--glucose-1-phosphate uridylyltransferase: PBOR_05485, PBOR_33180.
* UDP-glucose => UDP-glucuronate. UDP-glucose + H2O + 2 NAD+ <=> UDP-glucuronate + 2 NADH + 2 H+ (R00286, EC 1.1.1.22). Catalysed by UDPglucose 6-dehydrogenase: PBOR_05540.
* beta-D-Glucuronoside => D-Glucuronate. H2O + beta-D-Glucuronoside <=> D-Glucuronate + Alcohol (R01478, EC 3.2.1.31). Catalysed by beta-glucuronidase: PBOR_13360.
* 2-Oxo-3-hydroxy-4-phosphobutanoate <=> O-Phospho-4-hydroxy-L-threonine. O-Phospho-4-hydroxy-L-threonine + 2-Oxoglutarate <=> 2-Oxo-3-hydroxy-4-phosphobutanoate + L-Glutamate (R05085, EC 2.6.1.52). Catalysed by phosphoserine aminotransferase: PBOR_10705.
* Thiamin monophosphate => Thiamine. Thiamin monophosphate + H2O <=> Thiamine + Orthophosphate (R02135, EC 3.1.3.1). Catalysed by alkaline phosphatase: PBOR_33085.
* Thiamine => Thiamin diphosphate. ATP + Thiamine <=> AMP + Thiamin diphosphate (R00619, EC 2.7.6.2). Catalysed by thiamine pyrophosphokinase: PBOR_20230.
* 3-Aminopropanal => beta-Alanine. 3-Aminopropanal + NAD+ + H2O <=> beta-Alanine + NADH + H+ (R00904, EC 1.2.1.3). Catalysed by aldehyde dehydrogenase (NAD+): PBOR_18055, PBOR_34610.
* D-Ribose 5-phosphate + D-Glyceraldehyde 3-phosphate + L-Glutamine => Pyridoxal phosphate. D-Ribose 5-phosphate + D-Glyceraldehyde 3-phosphate + L-Glutamine <=> Pyridoxal phosphate + L-Glutamate + 3 H2O + Orthophosphate (R10089, EC 4.3.3.6). Catalysed by pyridoxal 5'-phosphate synthase pdxS subunit: PBOR_00415; pyridoxal 5'-phosphate synthase pdxT subunit: PBOR_00420.
* 7,8-Dihydroneopterin 3'-triphosphate => 7,8-Dihydroneopterin. 7,8-Dihydroneopterin 3'-triphosphate + 3 H2O <=> 7,8-Dihydroneopterin + 3 Orthophosphate (R04620, EC 3.1.3.1). Catalysed by alkaline phosphatase: PBOR_33085.
* 4-Amino-4-deoxychorismate => 4-Aminobenzoate. 4-Amino-4-deoxychorismate <=> 4-Aminobenzoate + Pyruvate (R05553, EC 4.1.3.38). Catalysed by 4-amino-4-deoxychorismate lyase: PBOR_00350.
* Phylloquinone => Phylloquinol. Phylloquinone + NADH + H+ <=> Phylloquinol + NAD+ (R03816, EC 1.6.5.2). Catalysed by NAD(P)H dehydrogenase (quinone): PBOR_35095, PBOR_35170; NAD(P)H dehydrogenase (quinone): PBOR_17350, PBOR_35160.
* Heme => Heme O. Heme + H2O + trans,trans-Farnesyl diphosphate <=> Heme O + Diphosphate (R07411, EC 2.5.1.141). Catalysed by heme o synthase: PBOR_30230.
* Heme O => Heme A. Heme O + H2O + 2 Acceptor <=> Heme A + 2 Reduced acceptor (R07412, EC 1.17.99.9). Catalysed by heme a synthase: PBOR_30170.
* GTP => 7,8-Dihydroneopterin 3'-triphosphate. GTP + H2O <=> 7,8-Dihydroneopterin 3'-triphosphate + Formate (R00424, EC 3.5.4.16). Catalysed by GTP cyclohydrolase IA: PBOR_03175.
* 7,8-Dihydroneopterin 3'-triphosphate => 6-Pyruvoyltetrahydropterin. 7,8-Dihydroneopterin 3'-triphosphate <=> 6-Pyruvoyltetrahydropterin + Triphosphate (R04286, EC 4.2.3.12). Catalysed by 6-pyruvoyltetrahydropterin/6-carboxytetrahydropterin synthase: PBOR_19765.
* 4-Methyl-5-(2-phosphooxyethyl)thiazole + 4-Amino-5-hydroxymethyl-2-methylpyrimidine diphosphate => Thiamin monophosphate. 4-Amino-5-hydroxymethyl-2-methylpyrimidine diphosphate + 4-Methyl-5-(2-phosphooxyethyl)thiazole <=> Diphosphate + Thiamin monophosphate (R03223, EC 2.5.1.3). Catalysed by thiamine-phosphate pyrophosphorylase: thiE.
* Menaquinone => Menaquinol. Menaquinone + H+ + NADH <=> Menaquinol + NAD+ (R02964, EC 1.6.5.2). Catalysed by NAD(P)H dehydrogenase (quinone): PBOR_35095, PBOR_35170; NAD(P)H dehydrogenase (quinone): PBOR_17350, PBOR_35160.
* NAD+ => NADP+. ATP + NAD+ <=> ADP + NADP+ (R00104, EC 2.7.1.23). Catalysed by NAD+ kinase: ppnK (PBOR_30295).
* Tetrahydrofolate <=> THF-L-glutamate. ATP + Tetrahydrofolate + L-Glutamate <=> ADP + Orthophosphate + THF-L-glutamate (R00942, EC 6.3.2.17). Catalysed by dihydrofolate synthase / folylpolyglutamate synthase: PBOR_28600.
* 4-Amino-5-hydroxymethyl-2-methylpyrimidine => 4-Amino-2-methyl-5-(phosphooxymethyl)pyrimidine. ATP + 4-Amino-5-hydroxymethyl-2-methylpyrimidine <=> ADP + 4-Amino-2-methyl-5-(phosphooxymethyl)pyrimidine (R03471, EC 2.7.1.49). Catalysed by hydroxymethylpyrimidine/phosphomethylpyrimidine kinase: PBOR_16175.
* 5-(2-Hydroxyethyl)-4-methylthiazole => 4-Methyl-5-(2-phosphooxyethyl)thiazole. ATP + 5-(2-Hydroxyethyl)-4-methylthiazole <=> ADP + 4-Methyl-5-(2-phosphooxyethyl)thiazole (R04448, EC 2.7.1.50). Catalysed by hydroxyethylthiazole kinase: PBOR_16180.
* Enzyme N6-(dihydrolipoyl)lysine <=> Enzyme N6-(lipoyl)lysine. Enzyme N6-(dihydrolipoyl)lysine + NAD+ <=> Enzyme N6-(lipoyl)lysine + NADH + H+ (R07618, EC 1.8.1.4). Catalysed by dihydrolipoyl dehydrogenase: PBOR_20200, PBOR_24405.
* Pyridoxal <=> Pyridoxal phosphate. ATP + Pyridoxal <=> ADP + Pyridoxal phosphate (R00174, EC 2.7.1.35). Catalysed by pyridoxine kinase: PBOR_14420.
* L-Methionine => S-Adenosyl-L-methionine. Orthophosphate + Diphosphate + S-Adenosyl-L-methionine <=> ATP + L-Methionine + H2O (R00177, EC 2.5.1.6). Catalysed by S-adenosylmethionine synthetase: PBOR_33635.
* Nicotinate => Nicotinate D-ribonucleotide. Nicotinate D-ribonucleotide + Diphosphate + ADP + Orthophosphate <=> Nicotinate + 5-Phospho-alpha-D-ribose 1-diphosphate + ATP + H2O + H+ (R01724, EC 6.3.4.21). Catalysed by nicotinate phosphoribosyltransferase: PBOR_20735.
* Cob(I)alamin => Cobamide coenzyme. ATP + Cob(I)alamin <=> Triphosphate + Cobamide coenzyme (R01492, EC 2.5.1.17). Catalysed by cob(I)alamin adenosyltransferase: PBOR_10430.
* Pyridoxine <=> Pyridoxine phosphate. ATP + Pyridoxine <=> ADP + Pyridoxine phosphate (R01909, EC 2.7.1.35). Catalysed by pyridoxine kinase: PBOR_14420.
* L-Cysteine => [Enzyme]-S-sulfanylcysteine. [Enzyme]-cysteine + L-Cysteine <=> [Enzyme]-S-sulfanylcysteine + L-Alanine (R07460, EC 2.8.1.7). Catalysed by cysteine desulfurase: PBOR_27360, PBOR_27940.
* Octanoic acid => [Lipoyl-carrier protein E2]-N6-octanoyl-L-lysine. ATP + Octanoic acid + Lipoyl-carrier protein E2 <=> [Lipoyl-carrier protein E2]-N6-octanoyl-L-lysine + AMP + Diphosphate (R12429, EC 6.3.1.20). Catalysed by lipoate---protein ligase: PBOR_07360.
* THF-polyglutamate <=> THF-polyglutamate. ATP + THF-polyglutamate(n) + L-Glutamate <=> ADP + Orthophosphate + THF-polyglutamate(n+1) (R04241, EC 6.3.2.17). Catalysed by dihydrofolate synthase / folylpolyglutamate synthase: PBOR_28600.

Other genes on the map
* PBOR_00365: 2-amino-4-hydroxy-6-hydroxymethyldihydropteridine pyrophosphokinase [K00950; EC 2.7.6.3]

Modules complete in this genome
* Riboflavin biosynthesis, plants and bacteria, GTP => riboflavin/FMN/FAD (M00125)
* Adenine ribonucleotide biosynthesis, IMP => ADP,ATP (M00049)
* Pyrimidine ribonucleotide biosynthesis, UMP => UDP/UTP,CDP/CTP (M00052)
* C1-unit interconversion, prokaryotes (M00140)
* NAD biosynthesis, aspartate => quinolinate => NAD (M00115)
* Pantothenate biosynthesis, valine/L-aspartate => pantothenate (M00119)
* Coenzyme A biosynthesis, pantothenate => CoA (M00120)
* Lipoic acid biosynthesis, plants and bacteria, octanoyl-ACP => dihydrolipoyl-E2/H (M00881)
* Molybdenum cofactor biosynthesis, GTP => molybdenum cofactor (M00880)
* Heme biosynthesis, bacteria, glutamyl-tRNA => coproporphyrin III => heme (M00926)
* Pyridoxal phosphate biosynthesis, R5P + glyceraldehyde-3P + glutamine => pyridoxal-P (M00916)
